Path2Models BMID000000140678: One carbon pool by folate
Organism: Brevibacillus brevis (strain 47 / JCM 6285 / NBRC 100599)
28 reactions and 28 genes.
The model assigns no subsystems; reactions are grouped by the KEGG pathway of their KEGG reaction, so a group may be only a fragment of its pathway. Arrows are two-way because the pipeline did not curate directions.

- (6R)-5,10-methylenetetrahydrofolate + dUMP <=> dTMP + dihydrofolate(2-) in the intracellular. 5,10-Methylenetetrahydrofolate:dUMP C-methyltransferase (EC 2.1.1.45), encoded by BBR47_43880 or MetaCyc_GHYS_4542_MONOMER. KEGG R02101.
- H(+) + NADH(2-) + dihydrofolate(2-) <=> (6S)-5,6,7,8-tetrahydrofolate + NAD(+) in the intracellular. 5,6,7,8-tetrahydrofolate:NAD+ oxidoreductase (EC 1.5.1.3), encoded by BBR47_43870. KEGG R00936.
- H(+) + NADH(2-) + folate <=> dihydrofolate(2-) + NAD(+) in the intracellular. dihydrofolate:NAD+ oxidoreductase (EC 1.5.1.3), encoded by BBR47_43870. KEGG R02235.
- H(+) + dihydrofolate(2-) + NADPH <=> NADP(+) + (6S)-5,6,7,8-tetrahydrofolate in the intracellular. 5,6,7,8-tetrahydrofolate:NADP+ oxidoreductase (EC 1.5.1.3), encoded by BBR47_43870 or MetaCyc_GHYS_4541_MONOMER. KEGG R00939.
- H(+) + NADPH + folate <=> dihydrofolate(2-) + NADP(+) in the intracellular. dihydrofolate:NADP+ oxidoreductase (EC 1.5.1.3), encoded by BBR47_43870. KEGG R02236.
- (6R)-5,10-methylenetetrahydrofolate + NADP(+) <=> (6R)-5,10-methenyltetrahydrofolate + NADPH in the intracellular. 5,10-methylenetetrahydrofolate:NADP+ oxidoreductase (EC 1.5.1.5), encoded by BBR47_23370 or MetaCyc_GHYS_2461_MONOMER. KEGG R01220.
- H2O + N(1)-(5-phospho-D-ribosyl)glycinamide(1-) + (6R)-5,10-methenyltetrahydrofolate <=> 2 H(+) + N(2)-formyl-N(1)-(5-phospho-D-ribosyl)glycinamide(2-) + (6S)-5,6,7,8-tetrahydrofolate in the intracellular. R04326 (EC 2.1.2.2), encoded by BBR47_06030. KEGG R04326.
- H(+) + N(2)-formyl-N(1)-(5-phospho-D-ribosyl)glycinamide(2-) + (6S)-5,6,7,8-tetrahydrofolate <=> 10-formyltetrahydrofolate(2-) + N(1)-(5-phospho-D-ribosyl)glycinamide(1-) in the intracellular. 10-Formyltetrahydrofolate:5'-phosphoribosylglycinamide formyltransferase (EC 2.1.2.2), encoded by BBR47_06030 or BBR47_06060 or BBR47_56450 or MetaCyc_GHYS_696_MONOMER. KEGG R04325.
- 10-formyltetrahydrofolate(2-) + 5-amino-1-(5-phospho-D-ribosyl)imidazole-4-carboxamide(2-) <=> 5-formamido-1-(5-phospho-D-ribosyl)imidazole-4-carboxamide(2-) + (6S)-5,6,7,8-tetrahydrofolate in the intracellular. 10-Formyltetrahydrofolate:5'-phosphoribosyl-5-amino-4-imidazolecarboxamide formyltransferase (EC 2.1.2.3), encoded by BBR47_06060 or BBR47_06030 or BBR47_56450 or MetaCyc_GHYS_699_MONOMER. KEGG R04560.
- (6R)-5,10-methylenetetrahydrofolate + H2O + glycine <=> L-serine + (6S)-5,6,7,8-tetrahydrofolate in the intracellular. 5,10-Methylenetetrahydrofolate:glycine hydroxymethyltransferase (EC 2.1.2.1), encoded by BBR47_27450 or BBR47_54690 or BBR47_22970 or MetaCyc_GHYS_2873_MONOMER or MetaCyc_GHYS_5642_MONOMER. KEGG R00945.
- NH4(+) + dihydrolipoylprotein + (6R)-5,10-methylenetetrahydrofolate <=> (6S)-5,6,7,8-tetrahydrofolate + S(8)-aminomethyldihydrolipoylprotein in the intracellular. S-aminomethyldihydrolipoylprotein:(6S)-tetrahydrofolate aminomethyltransferase (ammonia-forming) (EC 2.1.2.10), encoded by BBR47_22970 or BBR47_27450 or BBR47_54690. KEGG R04125.
- L-methionine zwitterion + (6S)-5,6,7,8-tetrahydrofolate <=> homocysteine zwitterion + 5-methyltetrahydrofolate(2-) in the intracellular. 5-Methyltetrahydrofolate:L-homocysteine S-methyltransferase (EC 2.1.1.13, 2.1.1.14), encoded by BBR47_22030 or BBR47_22040 or BBR47_30220 or BBR47_31330 or MetaCyc_GHYS_2327_MONOMER. KEGG R00946.
- 2 H(+) + 2 reduced ferredoxin + (6R)-5,10-methylenetetrahydrofolate <=> 2 oxidized ferredoxin + 5-methyltetrahydrofolate(2-) in the intracellular. 5-methyltetrahydrofolate:ferredoxin oxidoreductase (EC 1.5.7.1), encoded by MetaCyc_GHYS_2328_MONOMER. KEGG R01217.
- H(+) + NADH(2-) + (6R)-5,10-methylenetetrahydrofolate <=> 5-methyltetrahydrofolate(2-) + NAD(+) in the intracellular. 5-methyltetrahydrofolate:NAD+ oxidoreductase (EC 1.5.1.20), encoded by MetaCyc_GHYS_2328_MONOMER. KEGG R07168.
- H(+) + 5-methyltetrahydrofolate(2-) + dimethyl sulfide <=> trimethylsulfonium + (6S)-5,6,7,8-tetrahydrofolate in the intracellular. Trimethylsulfonium:tetrahydrofolate N-methyltransferase (EC 2.1.1.19), no gene assigned. KEGG R02573.
- H2O + 10-formyltetrahydrofolate(2-) <=> H(+) + formate + (6S)-5,6,7,8-tetrahydrofolate in the intracellular. 10-Formyltetrahydrofolate amidohydrolase (EC 3.5.1.10), encoded by BBR47_49590 or MetaCyc_GHYS_5119_MONOMER. KEGG R00944.
- ATP + formate + (6S)-5,6,7,8-tetrahydrofolate <=> 10-formyltetrahydrofolate(2-) + ADP + phosphate in the intracellular. Formate:tetrahydrofolate ligase (ADP-forming) (EC 3.5.4.9, 6.3.4.3), encoded by BBR47_56450 or BBR47_06030 or BBR47_06060 or MetaCyc_GHYS_5818_MONOMER. KEGG R00943.
- H2O + (6R)-5,10-methenyltetrahydrofolate <=> H(+) + 10-formyltetrahydrofolate(2-) in the intracellular. 5,10-Methenyltetrahydrofolate 5-hydrolase (decyclizing) (EC 3.5.4.9, 6.3.4.3), encoded by BBR47_23370 or MetaCyc_GHYS_5818_MONOMER or MetaCyc_GHYS_2461_MONOMER. KEGG R01655.
- (6S)-5,6,7,8-tetrahydrofolate + N-formylmethionyl-tRNA(fMet) <=> 10-formyltetrahydrofolate(2-) + Met-tRNA(Met) in the intracellular. 10-Formyltetrahydrofolate:L-methionyl-tRNA N-formyltransferase (EC 2.1.2.9), encoded by BBR47_37290. KEGG R03940.
- 2 H(+) + 2 NADH(2-) + folate <=> (6S)-5,6,7,8-tetrahydrofolate + 2 NAD(+) in the intracellular. 5,6,7,8-tetrahydrofolate:NAD+ oxidoreductase (EC 1.5.1.3), encoded by BBR47_43870. KEGG R00937.
- (6R)-5,10-methylenetetrahydrofolate + NAD(+) <=> NADH(2-) + (6R)-5,10-methenyltetrahydrofolate in the intracellular. 5,10-methylenetetrahydrofolate:NAD+ oxidoreductase (EC 1.5.1.15, 1.5.1.5), encoded by BBR47_23370 or MetaCyc_GHYS_2461_MONOMER. KEGG R01218.
- H(+) + ATP + 5-Formyltetrahydrofolate <=> H(+) + (6R)-5,10-methenyltetrahydrofolate + ADP + phosphate in the intracellular. 5-Formyltetrahydrofolate cyclo-ligase (ADP-forming) (EC 6.3.3.2), encoded by BBR47_05180. KEGG R02301.
- H2O + (6R)-5,10-methenyltetrahydrofolate <=> H(+) + 5-Formyltetrahydrofolate in the intracellular. S-Aminomethyldihydrolipoylprotein:(6S)-tetrahydrofolate aminomethyltransferase (ammonia-forming) (EC 2.1.2.10), encoded by BBR47_22970. KEGG R02300.
- 2 H(+) + 5-formimidoyltetrahydrofolate(2-) <=> NH4(+) + (6R)-5,10-methenyltetrahydrofolate in the intracellular. 5-Formiminotetrahydrofolate ammonia-lyase (cyclizing) (EC 4.3.1.4), no gene assigned. KEGG R02302.
- 2 H(+) + 2 NADPH + folate <=> 2 NADP(+) + (6S)-5,6,7,8-tetrahydrofolate in the intracellular. 5,6,7,8-tetrahydrofolate:NADP+ oxidoreductase (EC 1.5.1.3), encoded by BBR47_43870. KEGG R00940.
- L-glutamate + 5-formimidoyltetrahydrofolate(2-) <=> N-formimidoyl-L-glutamate(1-) + (6S)-5,6,7,8-tetrahydrofolate in the intracellular. 5-Formiminotetrahydrofolate:L-glutamate N-formiminotransferase (EC 2.1.2.5, 4.3.1.4), encoded by BBR47_39770. KEGG R02287.
- D-alanine zwitterion + (6R)-5,10-methylenetetrahydrofolate + H2O <=> 2-methylserine zwitterion + (6S)-5,6,7,8-tetrahydrofolate in the intracellular. 5,10-Methylenetetrahydrofolate:D-alanine 2-hydroxymethyltransferase (EC 2.1.2.7), encoded by BBR47_22970 or BBR47_27450 or BBR47_54690. KEGG R01225.
- glycine + 5-formimidoyltetrahydrofolate(2-) <=> N-formimidoylglycine zwitterion + (6S)-5,6,7,8-tetrahydrofolate in the intracellular. 5-Formiminotetrahydrofolate:glycine N-formiminotransferase (EC 2.1.2.4), no gene assigned. KEGG R02729.

Genes: BBR47_06030, BBR47_06060, BBR47_56450, MetaCyc_GHYS_696_MONOMER, MetaCyc_GHYS_699_MONOMER, BBR47_43880, MetaCyc_GHYS_4542_MONOMER, BBR47_27450, BBR47_54690, BBR47_22970, MetaCyc_GHYS_2873_MONOMER, MetaCyc_GHYS_5642_MONOMER, BBR47_22030, BBR47_22040, BBR47_30220, BBR47_31330, MetaCyc_GHYS_2327_MONOMER, BBR47_49590, MetaCyc_GHYS_5119_MONOMER, BBR47_43870, MetaCyc_GHYS_4541_MONOMER, BBR47_23370, MetaCyc_GHYS_5818_MONOMER, MetaCyc_GHYS_2461_MONOMER, BBR47_05180, BBR47_37290, BBR47_39770, MetaCyc_GHYS_2328_MONOMER